Metabolic pathways - Chloracidobacterium thermophilum (part 6 of 7)
KEGG pathway ctm01100
Organism: Chloracidobacterium thermophilum (Prokaryotes > Bacteria > Acidobacteriota > Chloracidobacterium)
Genes are placed on KEGG's reference pathway by orthology. The organism may not use every step.

## Further reactions
- Adenylyl sulfate <=> P1,P4-Bis(5'-adenosyl)tetraphosphate. Adenylyl sulfate + ATP <=> Sulfate + P1,P4-Bis(5'-adenosyl)tetraphosphate (R01618, EC 2.7.7.53). Catalysed by ATP adenylyltransferase: Cabther_A0121.
- Adenosine <=> Adenine. Adenosine + Orthophosphate <=> Adenine + alpha-D-Ribose 1-phosphate (R01561, EC 2.4.2.1). Catalysed by purine-nucleoside phosphorylase: Cabther_A1329; purine-nucleoside/S-methyl-5'-thioadenosine phosphorylase / adenosine deaminase: Cabther_A1124.
- AMP <=> Adenine. AMP + Diphosphate <=> Adenine + 5-Phospho-alpha-D-ribose 1-diphosphate (R00190, EC 2.4.2.7). Catalysed by adenine phosphoribosyltransferase: Cabther_B0183.
- P1,P4-Bis(5'-adenosyl)tetraphosphate <=> ADP. ADP + ATP <=> Orthophosphate + P1,P4-Bis(5'-adenosyl)tetraphosphate (R00126, EC 2.7.7.53). Catalysed by ATP adenylyltransferase: Cabther_A0121.
- ATP <=> AMP. ATP + H2O <=> AMP + Diphosphate (R00087, EC 3.6.1.9). Catalysed by nucleoside triphosphate diphosphatase: Cabther_A1099.
- ATP <=> 3',5'-Cyclic AMP. ATP <=> 3',5'-Cyclic AMP + Diphosphate (R00089, EC 4.6.1.1). Catalysed by adenylate cyclase: Cabther_B0819; adenylate cyclase, class 2: Cabther_A0532.
- 3',5'-Cyclic AMP <=> AMP. 3',5'-Cyclic AMP + H2O <=> AMP (R00191, EC 3.1.4.53). Catalysed by 3',5'-cyclic-AMP phosphodiesterase: Cabther_A1017.
- dATP <=> dADP. dATP + Pyruvate <=> dADP + Phosphoenolpyruvate (R01138, EC 2.7.1.40). Catalysed by pyruvate kinase: Cabther_A1384.
- dAMP <=> Deoxyadenosine. dAMP + H2O <=> Deoxyadenosine + Orthophosphate (R02088, EC 3.1.3.5). Catalysed by 5'/3'-nucleotidase: Cabther_A0961; 5'-nucleotidase / UDP-sugar diphosphatase: Cabther_A0889.
- Deoxyadenosine <=> Adenine. Deoxyadenosine + Orthophosphate <=> Adenine + 2-Deoxy-D-ribose 1-phosphate (R02557, EC 2.4.2.1). Catalysed by purine-nucleoside phosphorylase: Cabther_A1329.
- ATP <=> dATP. ATP + Formate <=> dATP + CO2 + H2O (R11634, EC 1.1.98.6). Catalysed by ribonucleoside-triphosphate reductase (formate): Cabther_A1981.
- S-Methyl-1-thio-D-xylulose 5-phosphate <=> 1-Deoxy-D-xylulose 5-phosphate. S-Methyl-1-thio-D-xylulose 5-phosphate + Glutathione <=> 1-Deoxy-D-xylulose 5-phosphate + S-(Methylsulfanyl)glutathione (R12946, EC 2.8.4.6). Catalysed by S-methyl-1-thioxylulose 5-phosphate methylthiotransferase: Cabther_A1595.
- Cob(I)yrinate a,c diamide <=> Adenosyl cobyrinate a,c diamide. Cob(I)yrinate a,c diamide + ATP <=> Adenosyl cobyrinate a,c diamide + Triphosphate (R05220, EC 2.5.1.17). Catalysed by cob(I)alamin adenosyltransferase: Cabther_B0283, Cabther_B0426.
- Phytyl diphosphate <=> Geranylgeranyl diphosphate. Geranylgeranyl diphosphate + 3 H+ + 3 NADPH <=> Phytyl diphosphate + 3 NADP+ (R02063, EC 1.3.1.83). Catalysed by geranylgeranyl diphosphate/geranylgeranyl-bacteriochlorophyllide a reductase: Cabther_A0150.
- 1-(5'-Phosphoribosyl)-5-amino-4-imidazolecarboxamide <=> 5-Amino-4-imidazolecarboxyamide. 1-(5'-Phosphoribosyl)-5-amino-4-imidazolecarboxamide + Diphosphate <=> 5-Amino-4-imidazolecarboxyamide + 5-Phospho-alpha-D-ribose 1-diphosphate (R04378, EC 2.4.2.7). Catalysed by adenine phosphoribosyltransferase: Cabther_B0183.
- Hypoxanthine <=> Deoxyinosine. Deoxyinosine + Orthophosphate <=> Hypoxanthine + 2-Deoxy-D-ribose 1-phosphate (R02748, EC 2.4.2.1). Catalysed by purine-nucleoside phosphorylase: Cabther_A1329.
- IMP <=> Hypoxanthine. IMP + Diphosphate <=> Hypoxanthine + 5-Phospho-alpha-D-ribose 1-diphosphate (R01132, EC 2.4.2.8). Catalysed by hypoxanthine phosphoribosyltransferase: Cabther_A0562.
- all-trans-Neurosporene <=> Chloroxanthin. all-trans-Neurosporene + H2O <=> Chloroxanthin (R07532, EC 4.2.1.131). Catalysed by carotenoid 1,2-hydratase: Cabther_A0575.
- Spheroidene <=> Hydroxyspheroidene. Spheroidene + H2O <=> Hydroxyspheroidene (R07536, EC 4.2.1.131). Catalysed by carotenoid 1,2-hydratase: Cabther_A0575.
- Spheroidenone <=> Hydroxyspheroidenone. Spheroidenone + H2O <=> Hydroxyspheroidenone (R07539, EC 4.2.1.131). Catalysed by carotenoid 1,2-hydratase: Cabther_A0575.
- Dimethylallyl diphosphate <=> tRNA containing 6-isopentenyladenosine. Dimethylallyl diphosphate + tRNA adenine <=> Diphosphate + tRNA containing 6-isopentenyladenosine (R01122, EC 2.5.1.75). Catalysed by tRNA dimethylallyltransferase: Cabther_A2096.
- 3-Methyl-2-oxobutanoic acid <=> L-Valine. L-Valine + Pyruvate <=> 3-Methyl-2-oxobutanoic acid + L-Alanine (R01215, EC 2.6.1.66). Catalysed by alanine-synthesizing transaminase: Cabther_A0785, Cabther_A0999.
- 3-Methyl-2-oxobutanoic acid <=> [Dihydrolipoyllysine-residue (2-methylpropanoyl)transferase] S-(2-methylpropanoyl)dihydrolipoyllysine. 3-Methyl-2-oxobutanoic acid + Enzyme N6-(lipoyl)lysine <=> [Dihydrolipoyllysine-residue (2-methylpropanoyl)transferase] S-(2-methylpropanoyl)dihydrolipoyllysine + CO2 (R01701, EC 1.2.4.4). Catalysed by 2-oxoisovalerate dehydrogenase E1 component: Cabther_A1952.
- 2-Oxobutanoate <=> 2-(alpha-Hydroxypropyl)thiamine diphosphate. 2-Oxobutanoate + Thiamin diphosphate <=> 2-(alpha-Hydroxypropyl)thiamine diphosphate + CO2 (R10996, EC 1.2.4.4). Catalysed by 2-oxoisovalerate dehydrogenase E1 component: Cabther_A1952.
- 2-(alpha-Hydroxypropyl)thiamine diphosphate <=> Enzyme N6-(S-propyldihydrolipoyl)lysine. 2-(alpha-Hydroxypropyl)thiamine diphosphate + Enzyme N6-(lipoyl)lysine <=> Enzyme N6-(S-propyldihydrolipoyl)lysine + Thiamin diphosphate (R10997, EC 1.2.4.4). Catalysed by 2-oxoisovalerate dehydrogenase E1 component: Cabther_A1952.
- (S)-3-Methyl-2-oxopentanoic acid <=> [Dihydrolipoyllysine-residue (2-methylpropanoyl)transferase] S-(2-methylbutanoyl)dihydrolipoyllysine. (S)-3-Methyl-2-oxopentanoic acid + Enzyme N6-(lipoyl)lysine <=> [Dihydrolipoyllysine-residue (2-methylpropanoyl)transferase] S-(2-methylbutanoyl)dihydrolipoyllysine + CO2 (R04225, EC 1.2.4.4). Catalysed by 2-oxoisovalerate dehydrogenase E1 component: Cabther_A1952.
- D-Fructose 1-phosphate <=> Glycerone phosphate. D-Fructose 1-phosphate <=> Glycerone phosphate + D-Glyceraldehyde (R02568, EC 4.1.2.13). Catalysed by fructose-bisphosphate aldolase, class I: Cabther_A1736.
- D-Mannose <=> D-Mannose 6-phosphate. Protein N(pi)-phospho-L-histidine + D-Mannose <=> Protein histidine + D-Mannose 6-phosphate (R02630, EC 2.7.1.191). Catalysed by mannose PTS system EIIA component: Cabther_A0180.
- beta-D-Glucose <=> beta-D-Glucose 6-phosphate. ATP + beta-D-Glucose <=> ADP + beta-D-Glucose 6-phosphate (R01600, EC 2.7.1.2). Catalysed by glucokinase: Cabther_A1232.
- beta-D-Glucose <=> beta-D-Glucose 6-phosphate. Polyphosphate + beta-D-Glucose <=> Polyphosphate + beta-D-Glucose 6-phosphate (R02187, EC 2.7.1.63). Catalysed by polyphosphate glucokinase: Cabther_A1233.
- alpha-D-Glucose <=> Dextrin. Dextrin + H2O <=> D-Glucose + Dextrin (R01791, EC 3.2.1.3). Catalysed by glucoamylase: Cabther_B0031.
- CTP <=> CMP. CTP + H2O <=> CMP + Diphosphate (R00515, EC 3.6.1.9, 3.6.1.-). Catalysed by nucleoside triphosphate diphosphatase: Cabther_A1099; nucleoside triphosphate pyrophosphatase: Cabther_A0916.
- CMP <=> Cytidine. CMP + H2O <=> Cytidine + Orthophosphate (R00511, EC 3.1.3.5). Catalysed by 5'/3'-nucleotidase: Cabther_A0961; 5'-nucleotidase / UDP-sugar diphosphatase: Cabther_A0889.
- Cytidine <=> Uridine. Cytidine + H2O <=> Uridine + Ammonia (R01878, EC 3.5.4.5). Catalysed by cytidine deaminase: Cabther_A0102.
- Uracil <=> Pseudouridine 5'-phosphate. Uracil + D-Ribose 5-phosphate <=> Pseudouridine 5'-phosphate + H2O (R01055, EC 4.2.1.70). Catalysed by pseudouridylate synthase: Cabther_B0467.
- Cytidine <=> Cytosine. Cytidine + Orthophosphate <=> Cytosine + alpha-D-Ribose 1-phosphate (R02296, EC 2.4.2.2). Catalysed by pyrimidine-nucleoside phosphorylase: Cabther_A1074.
- CDP <=> CMP. ATP + CMP <=> ADP + CDP (R00512, EC 2.7.4.25). Catalysed by CMP/dCMP kinase: Cabther_A0488.
- dCTP <=> dUTP. dCTP + H2O <=> dUTP + Ammonia (R02325, EC 3.5.4.13). Catalysed by dCTP deaminase: Cabther_A1562.
- dUDP <=> dUMP. ATP + dUMP <=> ADP + dUDP (R02098, EC 2.7.4.9). Catalysed by dTMP kinase: Cabther_A1095, Cabther_A2047, Cabther_A2048.
- dUTP <=> UTP. UTP + Formate <=> dUTP + CO2 + H2O (R11635, EC 1.1.98.6). Catalysed by ribonucleoside-triphosphate reductase (formate): Cabther_A1981.
- CTP <=> dCTP. CTP + Formate <=> dCTP + CO2 + H2O (R11636, EC 1.1.98.6). Catalysed by ribonucleoside-triphosphate reductase (formate): Cabther_A1981.
- 5-Aminopentanoate <=> D-Proline (R02825, EC 1.21.4.1). Catalysed by D-proline reductase (dithiol) PrdB: Cabther_B0068.
- D-Proline <=> 1-Pyrroline-2-carboxylate. D-Proline + Oxygen <=> 1-Pyrroline-2-carboxylate + Hydrogen peroxide (R02894, EC 1.4.3.3). Catalysed by D-amino-acid oxidase: Cabther_A1449.
- L-Serine <=> 5,10-Methylenetetrahydromethanopterin. L-Serine + 5,6,7,8-Tetrahydromethanopterin <=> 5,10-Methylenetetrahydromethanopterin + Glycine + H2O (R09099, EC 2.1.2.1). Catalysed by glycine hydroxymethyltransferase: Cabther_A1192.
- N-Acetyl-D-glucosamine <=> N-Acetyl-alpha-D-glucosamine 1-phosphate. N-Acetyl-D-glucosamine + ATP <=> N-Acetyl-alpha-D-glucosamine 1-phosphate + ADP (R08968, EC 2.7.1.162, 2.7.1.-). Catalysed by N-acetylmuramate 1-kinase: Cabther_A2182.
- Chitobiose <=> N-Acetyl-D-glucosamine. Chitobiose + H2O <=> 2 N-Acetyl-D-glucosamine (R00022, EC 3.2.1.52). Catalysed by beta-N-acetylhexosaminidase: Cabther_A1540.
- Uroporphyrinogen I <=> Coproporphyrinogen I. Uroporphyrinogen I <=> Coproporphyrinogen I + 4 CO2 (R04972, EC 4.1.1.37). Catalysed by uroporphyrinogen decarboxylase: Cabther_A0420.
- Protoporphyrin <=> Magnesium protoporphyrin. ATP + Protoporphyrin + Magnesium cation + H2O <=> ADP + Orthophosphate + Magnesium protoporphyrin + 2 H+ (R03877, EC 6.6.1.1). Catalysed by magnesium chelatase subunit H: Cabther_B0076; magnesium chelatase subunit D: Cabther_A0397; magnesium chelatase subunit I: Cabther_A0582, Cabther_A0765.
- Magnesium protoporphyrin <=> Magnesium protoporphyrin monomethyl ester. S-Adenosyl-L-methionine + Magnesium protoporphyrin <=> S-Adenosyl-L-homocysteine + Magnesium protoporphyrin monomethyl ester (R04237, EC 2.1.1.11). Catalysed by magnesium-protoporphyrin O-methyltransferase: Cabther_A0890.
- Links NADPH + Magnesium protoporphyrin monomethyl ester and NADP+ + Divinylprotochlorophyllide. Magnesium protoporphyrin monomethyl ester + 3 NADPH + 3 H+ + 3 Oxygen <=> Divinylprotochlorophyllide + 3 NADP+ + 5 H2O (R10068, EC 1.14.13.81). Catalysed by magnesium-protoporphyrin IX monomethyl ester (oxidative) cyclase: Cabther_A1379.
- Chlorophyllide <=> Chlorophyll a. Chlorophyllide + Phytyl diphosphate <=> Chlorophyll a + Diphosphate (R06284, EC 2.5.1.62). Catalysed by chlorophyll/bacteriochlorophyll a synthase: Cabther_A1763, Cabther_B0037.
- Protochlorophyllide <=> Chlorophyllide. Chlorophyllide + Oxidized ferredoxin + 2 ADP + 2 Orthophosphate <=> Protochlorophyllide + Reduced ferredoxin + 2 ATP + 2 H2O (R06282, EC 1.3.7.7). Catalysed by light-independent protochlorophyllide reductase subunit L: Cabther_B0078; light-independent protochlorophyllide reductase subunit N: Cabther_A1045; light-independent protochlorophyllide reductase subunit B: Cabther_A1044.
- Divinylprotochlorophyllide <=> Protochlorophyllide. Protochlorophyllide + 2 Oxidized ferredoxin <=> Divinylprotochlorophyllide + 2 Reduced ferredoxin + 2 H+ (R11519, EC 1.3.7.13). Catalysed by 3,8-divinyl protochlorophyllide a 8-vinyl-reductase (ferredoxin): Cabther_B0079.
- Heme <=> Heme O. Heme + H2O + trans,trans-Farnesyl diphosphate <=> Heme O + Diphosphate (R07411, EC 2.5.1.141). Catalysed by heme o synthase: Cabther_B0230.
- Heme O <=> Heme A. Heme O + H2O + 2 Acceptor <=> Heme A + 2 Reduced acceptor (R07412, EC 1.17.99.9). Catalysed by heme a synthase: Cabther_B0645.
- Hydroxyproline <=> L-1-Pyrroline-3-hydroxy-5-carboxylate. Hydroxyproline + NAD+ <=> L-1-Pyrroline-3-hydroxy-5-carboxylate + NADH + H+ (R03291, EC 1.5.1.2). Catalysed by pyrroline-5-carboxylate reductase: Cabther_B0454.
- Hydroxyproline <=> L-1-Pyrroline-3-hydroxy-5-carboxylate. Hydroxyproline + NADP+ <=> L-1-Pyrroline-3-hydroxy-5-carboxylate + NADPH + H+ (R03293, EC 1.5.1.2). Catalysed by pyrroline-5-carboxylate reductase: Cabther_B0454.
- UMP <=> UTP. UTP + H2O <=> UMP + Diphosphate (R00662, EC 3.6.1.9, 3.6.1.-). Catalysed by nucleoside triphosphate diphosphatase: Cabther_A1099; nucleoside triphosphate pyrophosphatase: Cabther_A0916.
- UMP <=> Uridine. UMP + H2O <=> Uridine + Orthophosphate (R00963, EC 3.1.3.5). Catalysed by 5'/3'-nucleotidase: Cabther_A0961; 5'-nucleotidase / UDP-sugar diphosphatase: Cabther_A0889.
- UMP <=> Uracil. UMP + Diphosphate <=> Uracil + 5-Phospho-alpha-D-ribose 1-diphosphate (R00966, EC 2.4.2.9). Catalysed by pyrimidine operon attenuation protein / uracil phosphoribosyltransferase: Cabther_A0072.
- Inositol 1-phosphate <=> myo-Inositol. Inositol 1-phosphate + H2O <=> myo-Inositol + Orthophosphate (R01185, EC 3.1.3.25). Catalysed by myo-inositol-1(or 4)-monophosphatase: Cabther_B0785.
- Menaquinone <=> Menaquinol. Menaquinone + H+ + NADH <=> Menaquinol + NAD+ (R02964, EC 1.6.5.2). Catalysed by NAD(P)H dehydrogenase (quinone): Cabther_B0436.
- 2-Polyprenyl-6-methoxy-1,4-benzoquinone <=> 2-Polyprenyl-3-methyl-6-methoxy-1,4-benzoquinone. 2-Polyprenyl-6-methoxy-1,4-benzoquinone + S-Adenosyl-L-methionine <=> 2-Polyprenyl-3-methyl-6-methoxy-1,4-benzoquinone + S-Adenosyl-L-homocysteine (R08774). Catalysed by demethylmenaquinone methyltransferase / 2-methoxy-6-polyprenyl-1,4-benzoquinol methylase: Cabther_A0515.
- meso-2,6-Diaminoheptanedioate <=> UDP-N-acetylmuramoyl-L-alanyl-gamma-D-glutamyl-meso-2,6-diaminopimelate. ATP + UDP-N-acetylmuramoyl-L-alanyl-D-glutamate + meso-2,6-Diaminoheptanedioate <=> ADP + Orthophosphate + UDP-N-acetylmuramoyl-L-alanyl-gamma-D-glutamyl-meso-2,6-diaminopimelate (R02788, EC 6.3.2.13). Catalysed by UDP-N-acetylmuramoyl-L-alanyl-D-glutamate--2,6-diaminopimelate ligase: Cabther_A0648.
- UDP-N-acetylmuramoyl-L-alanyl-gamma-D-glutamyl-meso-2,6-diaminopimelate <=> UDP-N-acetylmuramoyl-L-alanyl-D-glutamyl-6-carboxy-L-lysyl-D-alanyl-D-alanine. ATP + UDP-N-acetylmuramoyl-L-alanyl-gamma-D-glutamyl-meso-2,6-diaminopimelate + D-Alanyl-D-alanine <=> ADP + Orthophosphate + UDP-N-acetylmuramoyl-L-alanyl-D-glutamyl-6-carboxy-L-lysyl-D-alanyl-D-alanine (R04617, EC 6.3.2.10). Catalysed by UDP-N-acetylmuramoyl-tripeptide--D-alanyl-D-alanine ligase: Cabther_A0647.
- UDP-N-acetylmuramoyl-L-alanyl-D-glutamyl-6-carboxy-L-lysyl-D-alanyl-D-alanine <=> Undecaprenyl-diphospho-N-acetylmuramoyl-L-alanyl-D-glutamyl-meso-2,6-diaminopimeloyl-D-alanyl-D-alanine. UDP-N-acetylmuramoyl-L-alanyl-D-glutamyl-6-carboxy-L-lysyl-D-alanyl-D-alanine + di-trans,poly-cis-Undecaprenyl phosphate <=> UMP + Undecaprenyl-diphospho-N-acetylmuramoyl-L-alanyl-D-glutamyl-meso-2,6-diaminopimeloyl-D-alanyl-D-alanine (R05630, EC 2.7.8.13). Catalysed by phospho-N-acetylmuramoyl-pentapeptide-transferase: Cabther_A0646.
- Undecaprenyl-diphospho-N-acetylmuramoyl-L-alanyl-D-glutamyl-meso-2,6-diaminopimeloyl-D-alanyl-D-alanine <=> Undecaprenyl-diphospho-N-acetylmuramoyl-(N-acetylglucosamine)-L-alanyl-D-glutamyl-meso-2,6-diaminopimeloyl-D-alanyl-D-alanine. Undecaprenyl-diphospho-N-acetylmuramoyl-L-alanyl-D-glutamyl-meso-2,6-diaminopimeloyl-D-alanyl-D-alanine + UDP-N-acetyl-alpha-D-glucosamine <=> Undecaprenyl-diphospho-N-acetylmuramoyl-(N-acetylglucosamine)-L-alanyl-D-glutamyl-meso-2,6-diaminopimeloyl-D-alanyl-D-alanine + UDP (R05032, EC 2.4.1.227). Catalysed by UDP-N-acetylglucosamine--N-acetylmuramyl-(pentapeptide) pyrophosphoryl-undecaprenol N-acetylglucosamine transferase: Cabther_A0643.
- UDP-glucose <=> D-Glucose 1-phosphate. UDP-glucose + H2O <=> UMP + D-Glucose 1-phosphate (R00287, EC 3.6.1.9). Catalysed by nucleoside triphosphate diphosphatase: Cabther_A1099.
- Cellobiose <=> D-Glucose. Cellobiose + H2O <=> 2 D-Glucose (R00306, EC 3.2.1.21). Catalysed by beta-glucosidase: Cabther_A0309.
- Cellodextrin <=> Cellobiose. Cellodextrin + (n-2) H2O <=> (n-2) D-Glucose + Cellobiose (R02887, EC 3.2.1.21). Catalysed by beta-glucosidase: Cabther_A0309.
- beta-D-Glucoside <=> D-Glucose. beta-D-Glucoside + H2O <=> D-Glucose + ROH (R03527, EC 3.2.1.21). Catalysed by beta-glucosidase: Cabther_A0309.
- D-Glucuronolactone <=> D-Glucarate. D-Glucuronolactone + NAD+ + 2 H2O <=> D-Glucarate + NADH + H+ (R02957, EC 1.2.1.3). Catalysed by aldehyde dehydrogenase (NAD+): Cabther_B0254.
- 2,5-Dioxopentanoate <=> 2-Oxoglutarate. 2,5-Dioxopentanoate + NAD+ + H2O <=> 2-Oxoglutarate + NADH + H+ (R11768, EC 1.2.1.-). Catalysed by alpha-ketoglutaric semialdehyde dehydrogenase: Cabther_A1260.
- O-Succinyl-L-homoserine <=> 2-Oxobutanoate. O-Succinyl-L-homoserine + H2O <=> 2-Oxobutanoate + Succinate + Ammonia (R00999, EC 2.5.1.48). Catalysed by cystathionine gamma-synthase: Cabther_A0012.
- O-Succinyl-L-homoserine <=> L-Homocysteine. O-Succinyl-L-homoserine + Hydrogen sulfide <=> L-Homocysteine + Succinate (R01288, EC 2.5.1.48). Catalysed by cystathionine gamma-synthase: Cabther_A0012.
- Indole-3-acetaldehyde <=> Indole-3-acetate. Indole-3-acetaldehyde + NAD+ + H2O <=> Indole-3-acetate + NADH + H+ (R02678, EC 1.2.1.3). Catalysed by aldehyde dehydrogenase (NAD+): Cabther_B0254.
- 3,4-Dihydroxyphenylacetaldehyde <=> 3,4-Dihydroxyphenylacetate. 3,4-Dihydroxyphenylacetaldehyde + NAD+ + H2O <=> 3,4-Dihydroxyphenylacetate + NADH + H+ (R03300, EC 1.2.1.39). Catalysed by phenylacetaldehyde dehydrogenase: Cabther_B0098.
- L-Formylkynurenine <=> Formylanthranilate. L-Formylkynurenine + H2O <=> Formylanthranilate + L-Alanine (R03936, EC 3.7.1.3). Catalysed by kynureninase: Cabther_A0676.
- Formylanthranilate <=> Anthranilate. Formylanthranilate + H2O <=> Formate + Anthranilate (R00988, EC 3.5.1.9). Catalysed by arylformamidase: Cabther_A0610.
- Anthranilate <=> L-Kynurenine. L-Kynurenine + H2O <=> Anthranilate + L-Alanine (R00987, EC 3.7.1.3). Catalysed by kynureninase: Cabther_A0676.
- 3-Hydroxyanthranilate <=> Cinnavalininate. 2 3-Hydroxyanthranilate + 4 Oxygen <=> Cinnavalininate + 2 Superoxide + 2 Hydrogen peroxide + 2 H+ (R02670, EC 1.11.1.6). Catalysed by catalase: Cabther_A1963.
- Nicotinate D-ribonucleotide <=> Nicotinate. Nicotinate D-ribonucleotide + Diphosphate + ADP + Orthophosphate <=> Nicotinate + 5-Phospho-alpha-D-ribose 1-diphosphate + ATP + H2O + H+ (R01724, EC 6.3.4.21). Catalysed by nicotinate phosphoribosyltransferase: Cabther_B0550.
- Nicotinate D-ribonucleotide <=> Deamino-NAD+. Deamino-NAD+ + H2O <=> AMP + Nicotinate D-ribonucleotide (R03004, EC 3.6.1.9). Catalysed by nucleoside triphosphate diphosphatase: Cabther_A1099.
- Nicotinate D-ribonucleotide <=> Nicotinate D-ribonucleoside. Nicotinate D-ribonucleotide + H2O <=> Nicotinate D-ribonucleoside + Orthophosphate (R03346, EC 3.1.3.5). Catalysed by 5'/3'-nucleotidase: Cabther_A0961; 5'-nucleotidase / UDP-sugar diphosphatase: Cabther_A0889.
- Nicotinate D-ribonucleoside <=> Nicotinate. Nicotinate D-ribonucleoside + Orthophosphate <=> Nicotinate + alpha-D-Ribose 1-phosphate + H+ (R02295, EC 2.4.2.1). Catalysed by purine-nucleoside phosphorylase: Cabther_A1329.
- NAD+ <=> NADP+. ATP + NAD+ <=> ADP + NADP+ (R00104, EC 2.7.1.23). Catalysed by NAD+ kinase: Cabther_A0341.
- NAD+ <=> Nicotinamide. NAD+ + Histone N6-acetyl-L-lysine + H2O <=> Nicotinamide + Histone-L-lysine + O-Acetyl-ADP-ribose + H+ (R10633, EC 2.3.1.286). Catalysed by NAD-dependent protein deacetylase/lipoamidase: Cabther_A0399.
- NAD+ <=> Nicotinamide. NAD+ + Protein N6-acetyl-L-lysine + H2O <=> Nicotinamide + Protein lysine + O-Acetyl-ADP-ribose + H+ (R10634, EC 2.3.1.286). Catalysed by NAD-dependent protein deacetylase/lipoamidase: Cabther_A0399.
- dGDP <=> dGTP. dGTP + Pyruvate <=> dGDP + Phosphoenolpyruvate (R01858, EC 2.7.1.40). Catalysed by pyruvate kinase: Cabther_A1384.
- dGDP <=> dGMP. ATP + dGMP <=> ADP + dGDP (R02090, EC 2.7.4.8). Catalysed by guanylate kinase: Cabther_A0573.
- dCDP <=> dCMP. ATP + dCMP <=> ADP + dCDP (R01665, EC 2.7.4.25). Catalysed by CMP/dCMP kinase: Cabther_A0488.
- Links Enzyme N6-(lipoyl)lysine + 4-Methyl-2-oxopentanoate and [Dihydrolipoyllysine-residue (2-methylpropanoyl)transferase] S-(3-methylbutanoyl)dihydrolipoyllysine. 4-Methyl-2-oxopentanoate + Enzyme N6-(lipoyl)lysine <=> [Dihydrolipoyllysine-residue (2-methylpropanoyl)transferase] S-(3-methylbutanoyl)dihydrolipoyllysine + CO2 (R01702, EC 1.2.4.4). Catalysed by 2-oxoisovalerate dehydrogenase E1 component: Cabther_A1952.
- L-Alanine <=> D-Alanine (R00401, EC 5.1.1.1). Catalysed by alanine racemase: Cabther_A0054.
- D-Arginine <=> 5-Guanidino-2-oxopentanoate. D-Arginine + H2O + Oxygen <=> 5-Guanidino-2-oxopentanoate + Ammonia + Hydrogen peroxide (R02923, EC 1.4.3.3). Catalysed by D-amino-acid oxidase: Cabther_A1449.
- Indole <=> L-Tryptophan. L-Serine + Indole <=> L-Tryptophan + H2O (R00674, EC 4.2.1.20). Catalysed by tryptophan synthase alpha chain: Cabther_B0025; tryptophan synthase beta chain: Cabther_B0325.
- Pyridoxal phosphate <=> Pyridoxamine phosphate. Pyridoxamine phosphate + H2O + Oxygen <=> Pyridoxal phosphate + Ammonia + Hydrogen peroxide (R00277, EC 1.4.3.5). Catalysed by pyridoxamine 5'-phosphate oxidase: Cabther_A0215.
- D-Glucono-1,5-lactone <=> beta-D-Glucose. beta-D-Glucose + NAD+ <=> D-Glucono-1,5-lactone + NADH + H+ (R01520, EC 1.1.1.47). Catalysed by glucose 1-dehydrogenase: Cabther_B0727.
- D-Glucono-1,5-lactone <=> beta-D-Glucose. beta-D-Glucose + NADP+ <=> D-Glucono-1,5-lactone + NADPH + H+ (R01521, EC 1.1.1.47). Catalysed by glucose 1-dehydrogenase: Cabther_B0727.
- D-Gluconic acid <=> 6-Phospho-D-gluconate. ATP + D-Gluconic acid <=> ADP + 6-Phospho-D-gluconate (R01737, EC 2.7.1.12). Catalysed by gluconokinase: Cabther_A1231.
- 2-Dehydro-3-deoxy-D-gluconate <=> (4S)-4,6-Dihydroxy-2,5-dioxohexanoate. 2-Dehydro-3-deoxy-D-gluconate + NAD+ <=> (4S)-4,6-Dihydroxy-2,5-dioxohexanoate + NADH + H+ (R01542, EC 1.1.1.127). Catalysed by 2-dehydro-3-deoxy-D-gluconate 5-dehydrogenase: Cabther_B0112.
- Thymine <=> Thymidine. Thymidine + Orthophosphate <=> Thymine + 2-Deoxy-D-ribose 1-phosphate (R01570, EC 2.4.2.2). Catalysed by pyrimidine-nucleoside phosphorylase: Cabther_A1074.
- Thymidine <=> dTMP. ATP + Thymidine <=> ADP + dTMP (R01567, EC 2.7.1.21). Catalysed by thymidine kinase: Cabther_A1661.
- dTTP <=> dTMP. dTTP + H2O <=> dTMP + Diphosphate (R11323, EC 3.6.1.9, 3.6.1.-). Catalysed by nucleoside triphosphate diphosphatase: Cabther_A1099; nucleoside triphosphate pyrophosphatase: Cabther_A0916.
- Thymidine <=> dTMP. dTMP + H2O <=> Thymidine + Orthophosphate (R01569, EC 3.1.3.5). Catalysed by 5'/3'-nucleotidase: Cabther_A0961; 5'-nucleotidase / UDP-sugar diphosphatase: Cabther_A0889.
- 7,8-Diaminononanoate <=> 8-Amino-7-(carboxyamino)nonanoate. 7,8-Diaminononanoate + CO2 <=> 8-Amino-7-(carboxyamino)nonanoate (R12933, EC 6.3.3.3). Catalysed by dethiobiotin synthetase: Cabther_A0525.
- 3-Hydroxypimeloyl-CoA <=> 3-Oxopimeloyl-CoA. 3-Hydroxypimeloyl-CoA + NAD+ <=> 3-Oxopimeloyl-CoA + NADH + H+ (R05305, EC 1.1.1.35). Catalysed by 3-hydroxyacyl-CoA dehydrogenase / enoyl-CoA hydratase / 3-hydroxybutyryl-CoA epimerase: Cabther_B0570; 3-hydroxyacyl-CoA dehydrogenase: Cabther_A1474.
- 3-Oxopimeloyl-CoA <=> Glutaryl-CoA. 3-Oxopimeloyl-CoA + CoA <=> Glutaryl-CoA + Acetyl-CoA (R05586, EC 2.3.1.16). Catalysed by acetyl-CoA acyltransferase: Cabther_A1476.
- Biotin <=> Biotinyl-5'-AMP. ATP + Biotin <=> Diphosphate + Biotinyl-5'-AMP (R01074, EC 6.3.4.15). Catalysed by BirA family transcriptional regulator, biotin operon repressor / biotin---[acetyl-CoA-carboxylase] ligase: Cabther_A1306.
- Biotinyl-5'-AMP <=> Holo-[carboxylase]. Biotinyl-5'-AMP + Apo-[carboxylase] <=> AMP + Holo-[carboxylase] (R05145, EC 6.3.4.15). Catalysed by BirA family transcriptional regulator, biotin operon repressor / biotin---[acetyl-CoA-carboxylase] ligase: Cabther_A1306.
- HCO3- <=> CO2. HCO3- + H+ <=> CO2 + H2O (R10092, EC 4.2.1.1). Catalysed by carbonic anhydrase: Cabther_A0003, Cabther_A0899.
- Starch <=> alpha-D-Glucose. Starch + H2O <=> D-Glucose + Starch (R01790, EC 3.2.1.3). Catalysed by glucoamylase: Cabther_B0031.
- Maltose <=> D-Glucose. Amylose + n D-Glucose <=> n Maltose (R05196, EC 2.4.1.25). Catalysed by 4-alpha-glucanotransferase: Cabther_B0690.
- S-Adenosyl-L-homocysteine <=> S-Inosyl-L-homocysteine. S-Adenosyl-L-homocysteine + H2O <=> S-Inosyl-L-homocysteine + Ammonia (R00193, EC 3.5.4.28). Catalysed by 5-methylthioadenosine/S-adenosylhomocysteine deaminase: Cabther_A2117, Cabther_A2266.
- Tetrahydrobiopterin <=> 4a-Hydroxytetrahydrobiopterin. L-Phenylalanine + Tetrahydrobiopterin + Oxygen <=> L-Tyrosine + 4a-Hydroxytetrahydrobiopterin (R07211, EC 1.14.16.1). Catalysed by phenylalanine-4-hydroxylase: Cabther_A0770.
- 4a-Hydroxytetrahydrobiopterin <=> Dihydrobiopterin. 4a-Hydroxytetrahydrobiopterin <=> Dihydrobiopterin + H2O (R04734, EC 4.2.1.96). Catalysed by 4a-hydroxytetrahydrobiopterin dehydratase: Cabther_A0266.
- O-Acetyl-L-serine <=> S-Sulfo-L-cysteine. O-Acetyl-L-serine + Thiosulfate <=> S-Sulfo-L-cysteine + Acetate (R03132, EC 2.5.1.144). Catalysed by S-sulfo-L-cysteine synthase (O-acetyl-L-serine-dependent): Cabther_B0590.
- Naringenin <=> Naringenin 7-O-beta-D-glucoside. Naringenin 7-O-beta-D-glucoside + H2O <=> Naringenin + beta-D-Glucose (R13081, EC 3.2.1.21). Catalysed by beta-glucosidase: Cabther_A0309.
- 3,4-Dihydroanhydrorhodovibrin <=> 3',4'-Dihydrorhodovibrin. 3,4-Dihydroanhydrorhodovibrin + H2O <=> 3',4'-Dihydrorhodovibrin (R07528, EC 4.2.1.131). Catalysed by carotenoid 1,2-hydratase: Cabther_A0575.
- (S)-4-Hydroxymandelonitrile <=> Dhurrin. Dhurrin + H2O <=> (S)-4-Hydroxymandelonitrile + beta-D-Glucose (R10035, EC 3.2.1.21). Catalysed by beta-glucosidase: Cabther_A0309.
- Reduced FMN <=> Dimethylbenzimidazole. Reduced FMN + Oxygen <=> Dimethylbenzimidazole + D-Erythrose 4-phosphate + H2O (R09083, EC 1.13.11.79). Catalysed by 5,6-dimethylbenzimidazole synthase: Cabther_B0726.
- Reduced FMN <=> Prenylated FMNH2. Dimethylallyl phosphate + Reduced FMN <=> Prenylated FMNH2 + Orthophosphate (R11225, EC 2.5.1.129). Catalysed by flavin prenyltransferase: Cabther_A1714.
- Molybdoenzyme molybdenum cofactor <=> Cytidylyl molybdenum cofactor. Molybdoenzyme molybdenum cofactor + CTP <=> Cytidylyl molybdenum cofactor + Diphosphate (R11582, EC 2.7.7.76). Catalysed by molybdenum cofactor cytidylyltransferase: Cabther_B0357.
- 5-Oxoproline <=> L-Glutamate. ATP + 5-Oxoproline + 2 H2O <=> ADP + Orthophosphate + L-Glutamate (R00251, EC 3.5.2.9). Catalysed by 5-oxoprolinase (ATP-hydrolysing) subunit A: Cabther_A0584; 5-oxoprolinase (ATP-hydrolysing) subunit C: Cabther_A0630.
- Propanoate <=> Propanoyl-CoA. ATP + Propanoate + CoA <=> AMP + Diphosphate + Propanoyl-CoA (R00925, EC 6.2.1.1). Catalysed by acetyl-CoA synthetase: Cabther_B0662.
- Propanoate <=> Propanoyl phosphate. ATP + Propanoate <=> ADP + Propanoyl phosphate (R01353, EC 2.7.2.1). Catalysed by acetate kinase: Cabther_B0746.
- D-Tagatose 6-phosphate <=> D-Tagatose 1,6-bisphosphate. D-Tagatose 6-phosphate + ATP <=> D-Tagatose 1,6-bisphosphate + ADP (R03236, EC 2.7.1.11). Catalysed by 6-phosphofructokinase 1: Cabther_B0127; ATP-dependent phosphofructokinase / diphosphate-dependent phosphofructokinase: Cabther_A1892.
- D-Tagatose 6-phosphate <=> D-Tagatose 1,6-bisphosphate. CTP + D-Tagatose 6-phosphate <=> CDP + D-Tagatose 1,6-bisphosphate (R03237, EC 2.7.1.11). Catalysed by 6-phosphofructokinase 1: Cabther_B0127.
- D-Tagatose 6-phosphate <=> D-Tagatose 1,6-bisphosphate. UTP + D-Tagatose 6-phosphate <=> UDP + D-Tagatose 1,6-bisphosphate (R03238, EC 2.7.1.11). Catalysed by 6-phosphofructokinase 1: Cabther_B0127.
- D-Tagatose 6-phosphate <=> D-Tagatose 1,6-bisphosphate. ITP + D-Tagatose 6-phosphate <=> IDP + D-Tagatose 1,6-bisphosphate (R03239, EC 2.7.1.11). Catalysed by 6-phosphofructokinase 1: Cabther_B0127.
- myo-Inositol 4-phosphate <=> myo-Inositol. myo-Inositol 4-phosphate + H2O <=> myo-Inositol + Orthophosphate (R01186, EC 3.1.3.25). Catalysed by myo-inositol-1(or 4)-monophosphatase: Cabther_B0785.
- Agmatine <=> N-Carbamoylputrescine. Agmatine + H2O <=> N-Carbamoylputrescine + Ammonia (R01416, EC 3.5.3.12). Catalysed by agmatine deiminase: Cabther_B0565.
- N-Carbamoylputrescine <=> Putrescine. N-Carbamoylputrescine + H2O <=> Putrescine + CO2 + Ammonia (R01152, EC 3.5.1.53). Catalysed by N-carbamoylputrescine amidase: Cabther_B0561.
- 4-Aminobutyraldehyde <=> 4-Aminobutanoate. 4-Aminobutyraldehyde + NADP+ + H2O <=> 4-Aminobutanoate + NADPH + H+ (R01986, EC 1.2.1.3). Catalysed by aldehyde dehydrogenase (NAD+): Cabther_B0254.
- 4-Aminobutyraldehyde <=> 4-Aminobutanoate. 4-Aminobutyraldehyde + NAD+ + H2O <=> 4-Aminobutanoate + NADH + H+ (R02549, EC 1.2.1.3). Catalysed by aldehyde dehydrogenase (NAD+): Cabther_B0254.
- 5-Hydroxy-N-formylkynurenine <=> 5-Hydroxykynurenine. 5-Hydroxy-N-formylkynurenine + H2O <=> 5-Hydroxykynurenine + Formate (R04911, EC 3.5.1.9). Catalysed by arylformamidase: Cabther_A0610.
- 3,4-Dihydroxymandelaldehyde <=> 3,4-Dihydroxyphenylethyleneglycol. 3,4-Dihydroxyphenylethyleneglycol + NAD+ <=> 3,4-Dihydroxymandelaldehyde + NADH + H+ (R04880, EC 1.1.1.1). Catalysed by alcohol dehydrogenase, propanol-preferring: Cabther_A1652.
- 3'-Phosphoadenylyl sulfate <=> Adenylyl sulfate. 3'-Phosphoadenylyl sulfate + H2O <=> Adenylyl sulfate + Orthophosphate (R00508, EC 3.1.3.7). Catalysed by 3'(2'), 5'-bisphosphate nucleotidase: Cabther_A1190; bifunctional oligoribonuclease and PAP phosphatase NrnA: Cabther_A0620.
- Raffinose <=> Sucrose. Raffinose + H2O <=> D-Galactose + Sucrose (R01103, EC 3.2.1.22). Catalysed by alpha-galactosidase: Cabther_B0051.
- Melibiose <=> D-Glucose. Melibiose + H2O <=> D-Galactose + D-Glucose (R01101, EC 3.2.1.22). Catalysed by alpha-galactosidase: Cabther_B0051.
- D-Gal alpha 1->6D-Gal alpha 1->6D-Glucose <=> D-Galactose. D-Gal alpha 1->6D-Gal alpha 1->6D-Glucose + H2O <=> D-Galactose + Melibiose (R05549, EC 3.2.1.22). Catalysed by alpha-galactosidase: Cabther_B0051.
- Raffinose <=> Stachyose. Stachyose + H2O <=> Raffinose + D-Galactose (R03634, EC 3.2.1.22). Catalysed by alpha-galactosidase: Cabther_B0051.
